GCA_900537995.1 (dienerlab/2026_strain_course): pyrimidine deoxyribonucleosides degradation
Organism: an organism or community that the file does not name
13 reactions and 2 genes.

- Phosphate + Thymidine <=> Thymine + deoxyribose-1-phosphate in the cytosol. thymidine:phosphate deoxy-alpha-D-ribosyltransferase (EC 2.4.2.2, 2.4.2.4), encoded by LR027880_1_1924. KEGG R01570; MetaNetX MNXR104887.
- Phosphate + Deoxyguanosine <=> Guanine + deoxyribose-1-phosphate in the cytosol. Deoxyguanosine:orthophosphate ribosyltransferase (EC 2.4.2.2, 2.4.2.4), encoded by LR027880_1_1562 or LR027880_1_1924. KEGG R01969; MetaNetX MNXR103346.
- Phosphate + Deoxyuridine <=> Uracil + deoxyribose-1-phosphate in the cytosol. deoxyuridine:orthophosphate 2-deoxy-D-ribosyltransferase (EC 2.4.2.2, 2.4.2.4), encoded by LR027880_1_1562 or LR027880_1_1924. KEGG R02484; MetaNetX MNXR97818.
- Phosphate + Uridine <=> Uracil + Ribose 1-phosphate in the cytosol. Uridine:phosphate alpha-D-ribosyltransferase (EC 2.4.2.2, 2.4.2.4), encoded by LR027880_1_1924. KEGG R01876; MetaNetX MNXR103377.
- Phosphate + Cytidine <=> Ribose 1-phosphate + Cytosine in the cytosol. Cytidine:orthophosphate alpha-D-ribosyltransferase (EC 2.4.2.2, 2.4.2.4), encoded by LR027880_1_1924. KEGG R02296; MetaNetX MNXR103376.
- Ribose 1-phosphate + 5-FU <=> Phosphate + 5-Fluorouridine in the cytosol. 5-fluorouridine:phosphate alpha-D-ribosyltransferase (EC 2.4.2.3, 2.4.2.2), encoded by LR027880_1_1924. KEGG R08229; MetaNetX MNXR111790.
- Phosphate + Deoxyinosine <=> HYXN + deoxyribose-1-phosphate in the cytosol. Deoxyinosine:orthophosphate ribosyltransferase (EC 2.4.2.2, 2.4.2.4), encoded by LR027880_1_1562 or LR027880_1_1924. KEGG R02748; MetaNetX MNXR103348.
- deoxyribose-1-phosphate + 5-FU <=> Phosphate + Floxuridine in the cytosol. 5-fluorodeoxyuridine:phosphate deoxy-alpha-D-ribosyltransferase (EC 2.4.2.2, 2.4.2.4), encoded by LR027880_1_1924. KEGG R08230; MetaNetX MNXR111791.
- H2O + H+ + Cytidine => NH3 + Uridine in the cytosol. Cytidine aminohydrolase (EC 3.5.4.5), no gene assigned. KEGG R01878; MetaNetX MNXR97039.
- Phosphate + N-D-Ribosylpyrimidine => H+ + Ribose 1-phosphate + Pyrimidine in the cytosol. Pyrimidine-nucleoside:orthophosphate alpha-D-ribosyltransferase (EC 2.4.2.2, 2.4.2.4), encoded by LR027880_1_1924. KEGG R02298; MetaNetX MNXR107431.
- H2O + H+ + Deoxycytidine => NH3 + Deoxyuridine in the cytosol. Deoxycytidine aminohydrolase (EC 3.5.4.5), no gene assigned. KEGG R02485; MetaNetX MNXR97207.
- H2O + H+ + 5'-Deoxy-5-fluorocytidine => NH3 + Doxifluridine in the cytosol. 5'-deoxy-5-fluorocytidine aminohydrolase (EC 3.5.4.5), no gene assigned. KEGG R08221; MetaNetX MNXR111785.
- Phosphate + Doxifluridine <=> 5-FU + 5-Deoxyribose-1-phosphate in the cytosol. 5'-deoxy-5-fluorouridine:phosphate deoxy-alpha-D-ribosyltransferase (EC 2.4.2.2, 2.4.2.4), encoded by LR027880_1_1924. KEGG R08222; MetaNetX MNXR111786.